Pathway: Styrene degradation - Flavobacterium psychrophilum V4-24
KEGG pathway fpw00643
Organism: Flavobacterium psychrophilum V4-24 (Prokaryotes > Bacteria > Bacteroidota > Flavobacterium)
Projected from a reference pathway through KEGG orthologs, so not all of it need apply to this organism.
Only part of this genome's gene assignments is listed here.
Class: Metabolism > Xenobiotics biodegradation and metabolism

## Reactions
  Homogentisate => 4-Maleylacetoacetate. Homogentisate + Oxygen <=> 4-Maleylacetoacetate (R02519, EC 1.13.11.5). Catalysed by homogentisate 1,2-dioxygenase: IA04_01015.
  4-Fumarylacetoacetate => Fumarate + Acetoacetate. Acetoacetate + Fumarate <=> 4-Fumarylacetoacetate + H2O (R01364, EC 3.7.1.2). Catalysed by fumarylacetoacetase: IA04_03310.
